KBase model GCF_000023125.1: Glycerophospholipid metabolism
Organism: Dyadobacter fermentans DSM 18053
90 reactions and 17 genes.
The model file names no subsystems; reactions are grouped by the subsystem or pathway that their identifiers have in BiGG, VMH, KEGG or MetaCyc, so a group may be only a fragment of its pathway.

- H2O + 1-Acyl-sn-glycero-3-phosphoethanolamine hexadec-9-enoyl <=> H+ + Glycerophosphoethanolamine + hexadecenoate in the cytosol. Lysophospholipase L1 (2-acylglycerophosphoethanolamine, n-C16:1) (periplasm) (EC 3.1.1.5), encoded by DFER_RS16085 and DFER_RS09635.
- H2O + 2-Acyl-sn-glycero-3-phosphoethanolamine dodecanoyl <=> H+ + Glycerophosphoethanolamine + ddca in the cytosol. Lysophospholipase L2 (2-acylglycerophosphoethanolamine, n-C12:0) (EC 3.1.1.5), encoded by DFER_RS16085 and DFER_RS09635.
- H2O + L-2-Lysophosphatidylethanolamine <=> H+ + Glycerophosphoethanolamine + octadecenoate in the cytosol. Lysophospholipase L1 (2-acylglycerophosphoethanolamine, n-C18:1) (periplasm) (EC 3.1.1.5), encoded by DFER_RS16085 and DFER_RS09635.
- H2O + 2-Acyl-sn-glycero-3-phosphoethanolamine (n-C16:0) <=> H+ + Palmitate + Glycerophosphoethanolamine in the cytosol. Lysophospholipase L2 (2-acylglycerophosphoethanolamine, n-C16:0) (EC 3.1.1.5), encoded by DFER_RS16085 and DFER_RS09635.
- H2O + 1-hexadecanoyl-sn-glycerol 3-phosphate <=> 2 H+ + Glycerol-3-phosphate + Palmitate in the cytosol. Lysophospholipase L1 (2-acylglycerophosphotidate, n-C16:0) (periplasm) (EC 3.1.1.5), encoded by DFER_RS16085 and DFER_RS09635.
- H2O + 2-dodecanoyl-sn-glycerol 3-phosphate <=> 2 H+ + Glycerol-3-phosphate + ddca in the cytosol. Lysophospholipase L2 (2-acylglycerophosphotidate, n-C12:0) (EC 3.1.1.5), encoded by DFER_RS16085 and DFER_RS09635.
- H2O + 1-dodecanoyl-sn-glycerol 3-phosphate <=> H+ + Glycerol-3-phosphate + ddca in the cytosol. Lysophospholipase L1 (2-acylglycerophosphotidate, n-C12:0) (periplasm) (EC 3.1.1.5), encoded by DFER_RS16085 and DFER_RS09635.
- H2O + 2-octadec-11-enoyl-sn-glycerol 3-phosphate <=> 2 H+ + Glycerol-3-phosphate + octadecenoate in the cytosol. Lysophospholipase L2 (2-acylglycerophosphotidate, n-C18:1) (EC 3.1.1.5), encoded by DFER_RS16085 and DFER_RS09635.
- H2O + Glycerophosphoglycerol <=> H+ + Glycerol-3-phosphate + Glycerol in the cytosol. Glycerophosphodiester phosphodiesterase (Glycerophosphoglycerol) (EC 3.1.4.46), encoded by DFER_RS08700 and DFER_RS12875 and DFER_RS13180 and DFER_RS25270 and DFER_RS15515 and DFER_RS29265 and DFER_RS19445.
- H2O + 1-octadec-11-enoyl-sn-glycerol 3-phosphate <=> 2 H+ + Glycerol-3-phosphate + octadecenoate in the cytosol. Lysophospholipase L1 (2-acylglycerophosphotidate, n-C18:1) (periplasm) (EC 3.1.1.5), encoded by DFER_RS16085 and DFER_RS09635.
- NADP + Glycerol-3-phosphate <=> NADPH + H+ + Glycerone-phosphate in the cytosol. sn-Glycerol-3-phosphate:NADP+ 2-oxidoreductase (EC 1.1.1.94), encoded by DFER_RS14155.
- NAD + Glycerol-3-phosphate <=> NADH + H+ + Glycerone-phosphate in the cytosol. sn-Glycerol-3-phosphate:NAD+ 2-oxidoreductase (EC 1.1.1.8, 1.1.1.94), encoded by DFER_RS14155.
- H+ + Glycerol-3-phosphate + Octadecanoyl-ACP => ACP + 1-octadecanoyl-sn-glycerol 3-phosphate in the cytosol. glycerol-3-phosphate acyltransferase (C18:0) (EC 2.3.1.15), encoded by DFER_RS18560 and DFER_RS20660.
- H2O + 1-octadecanoyl-sn-glycerol 3-phosphate <=> H+ + Glycerol-3-phosphate + ocdca in the cytosol. Lysophospholipase L1 (2-acylglycerophosphotidate, n-C18:0) (periplasm) (EC 3.1.1.5), encoded by DFER_RS16085 and DFER_RS09635.
- H2O + 2-octadecanoyl-sn-glycerol 3-phosphate <=> 2 H+ + Glycerol-3-phosphate + ocdca in the cytosol. Lysophospholipase L2 (2-acylglycerophosphotidate, n-C18:0) (EC 3.1.1.5), encoded by DFER_RS16085 and DFER_RS09635.
- H2O + 2-hexadec-9-enoyl-sn-glycerol 3-phosphate <=> 2 H+ + Glycerol-3-phosphate + hexadecenoate in the cytosol. Lysophospholipase L2 (2-acylglycerophosphotidate, n-C16:1) (EC 3.1.1.5), encoded by DFER_RS16085 and DFER_RS09635.
- Glycerol-3-phosphate + Dodecanoyl-ACP => ACP + 1-dodecanoyl-sn-glycerol 3-phosphate in the cytosol. glycerol-3-phosphate acyltransferase (C12:0) (EC 2.3.1.15), encoded by DFER_RS18560 and DFER_RS20660.
- H+ + Dodecanoyl-ACP + 1-dodecanoyl-sn-glycerol 3-phosphate => ACP + 1,2-didodecanoyl-sn-glycerol 3-phosphate in the cytosol. 1-tetradecanoyl-sn-glycerol 3-phosphate O-acyltransferase (n-C12:0) (EC 2.3.1.51), encoded by DFER_RS28395.
- CTP + 1,2-didodecanoyl-sn-glycerol 3-phosphate <=> PPi + H+ + CDP-1,2-didodecanoylglycerol in the cytosol. CDP-diacylglycerol synthetase (n-C12:0) (EC 2.7.7.41), encoded by DFER_RS14790.
- L-Serine + CDP-1,2-didodecanoylglycerol => CMP + 2 H+ + phosphatidylserine didodecanoyl in the cytosol. Phosphatidylserine syntase (n-C12:0) (EC 2.7.8.8), encoded by DFER_RS25235.
- 2 H+ + phosphatidylserine didodecanoyl <=> CO2 + phosphatidylethanolamine didodecanoyl in the cytosol. Phosphatidylserine decarboxylase (n-C12:0) (EC 4.1.1.65), encoded by DFER_RS17640.
- ATP + 1,2-Diacyl-sn-glycerol didodecanoyl <=> ADP + 1,2-didodecanoyl-sn-glycerol 3-phosphate in the cytosol. diacylglycerol kinase (n-C12:0) (EC 2.7.1.107), encoded by DFER_RS24355.
- H2O + 2-hexadecanoyl-sn-glycerol 3-phosphate <=> 2 H+ + Glycerol-3-phosphate + Palmitate in the cytosol. Lysophospholipase L2 (2-acylglycerophosphotidate, n-C16:0) (EC 3.1.1.5), encoded by DFER_RS16085 and DFER_RS09635.
- Glycerol-3-phosphate + Myristoyl-ACP => ACP + 1-tetradecanoyl-sn-glycerol 3-phosphate in the cytosol. glycerol-3-phosphate acyltransferase (C14:0) (EC 2.3.1.15), encoded by DFER_RS18560 and DFER_RS20660.
- H+ + Myristoyl-ACP + 1-tetradecanoyl-sn-glycerol 3-phosphate => ACP + 1,2-ditetradecanoyl-sn-glycerol 3-phosphate in the cytosol. 1-tetradecanoyl-sn-glycerol 3-phosphate O-acyltransferase (n-C14:0) (EC 2.3.1.51), encoded by DFER_RS28395.
- CTP + 1,2-ditetradecanoyl-sn-glycerol 3-phosphate <=> PPi + H+ + CDP-1,2-ditetradecanoylglycerol in the cytosol. CDP-diacylglycerol synthetase (n-C14:0) (EC 2.7.7.41), encoded by DFER_RS14790.
- L-Serine + CDP-1,2-ditetradecanoylglycerol => CMP + 2 H+ + phosphatidylserine ditetradecanoyl in the cytosol. Phosphatidylserine syntase (n-C14:0) (EC 2.7.8.8), encoded by DFER_RS25235.
- 2 H+ + phosphatidylserine ditetradecanoyl <=> CO2 + phosphatidylethanolamine ditetradecanoyl in the cytosol. Phosphatidylserine decarboxylase (n-C14:0) (EC 4.1.1.65), encoded by DFER_RS17640.
- ATP + 1,2-Diacyl-sn-glycerol ditetradecanoyl <=> ADP + 1,2-ditetradecanoyl-sn-glycerol 3-phosphate in the cytosol. diacylglycerol kinase (n-C14:0) (EC 2.7.1.107), encoded by DFER_RS24355.
- H2O + 1-tetradecanoyl-sn-glycerol 3-phosphate <=> H+ + Glycerol-3-phosphate + Myristic acid in the cytosol. Lysophospholipase L1 (2-acylglycerophosphotidate, n-C14:0) (periplasm) (EC 3.1.1.5), encoded by DFER_RS16085 and DFER_RS09635.
- 2 H+ + Glycerol-3-phosphate + Octadecenoyl-ACP => ACP + 1-octadec-11-enoyl-sn-glycerol 3-phosphate in the cytosol. glycerol-3-phosphate acyltransferase (C18:1) (EC 2.3.1.15), encoded by DFER_RS18560 and DFER_RS20660.
- H+ + Octadecenoyl-ACP + 1-octadec-11-enoyl-sn-glycerol 3-phosphate => ACP + 1,2-dioctadec-11-enoyl-sn-glycerol 3-phosphate in the cytosol. 1-octadec-7-enoyl-sn-glycerol 3-phosphate O-acyltransferase (n-C18:1) (EC 2.3.1.51), encoded by DFER_RS28395.
- ATP + 1,2-Diacyl-sn-glycerol dioctadec-11-enoyl <=> ADP + 1,2-dioctadec-11-enoyl-sn-glycerol 3-phosphate in the cytosol. diacylglycerol kinase (n-C18:1) (EC 2.7.1.107), encoded by DFER_RS24355.
- CTP + 1,2-dioctadec-11-enoyl-sn-glycerol 3-phosphate <=> PPi + H+ + CDP-1,2-dioctadec-11-enoylglycerol in the cytosol. CDP-diacylglycerol synthetase (n-C18:1) (EC 2.7.7.41), encoded by DFER_RS14790.
- L-Serine + CDP-1,2-dioctadec-11-enoylglycerol => CMP + 2 H+ + phosphatidylserine dioctadec-11-enoyl in the cytosol. Phosphatidylserine syntase (n-C18:1) (EC 2.7.8.8), encoded by DFER_RS25235.
- 2 H+ + phosphatidylserine dioctadec-11-enoyl <=> CO2 + phosphatidylethanolamine dioctadec-11-enoyl in the cytosol. Phosphatidylserine decarboxylase (n-C18:1) (EC 4.1.1.65), encoded by DFER_RS17640.
- H2O + 2-tetradecanoyl-sn-glycerol 3-phosphate <=> 2 H+ + Glycerol-3-phosphate + Myristic acid in the cytosol. Lysophospholipase L2 (2-acylglycerophosphotidate, n-C14:0) (EC 3.1.1.5), encoded by DFER_RS16085 and DFER_RS09635.
- 2 H+ + Glycerol-3-phosphate + Tetradecenoyl-ACP => ACP + 1-tetradec-7-enoyl-sn-glycerol 3-phosphate in the cytosol. glycerol-3-phosphate acyltransferase (C14:1) (EC 2.3.1.15), encoded by DFER_RS18560 and DFER_RS20660.
- H2O + 1-tetradec-7-enoyl-sn-glycerol 3-phosphate => 2 H+ + Glycerol-3-phosphate + tetradecenoate in the cytosol. Lysophospholipase L1 (2-acylglycerophosphotidate, n-C14:1) (periplasm) (EC 3.1.1.5), encoded by DFER_RS16085 and DFER_RS09635.
- 2 H+ + Glycerol-3-phosphate + Hexadecenoyl-ACP => ACP + 1-hexadec-9-enoyl-sn-glycerol 3-phosphate in the cytosol. glycerol-3-phosphate acyltransferase (C16:1) (EC 2.3.1.15), encoded by DFER_RS18560 and DFER_RS20660.
- H+ + Hexadecenoyl-ACP + 1-hexadec-9-enoyl-sn-glycerol 3-phosphate => ACP + 1,2-dihexadec-9-enoyl-sn-glycerol 3-phosphate in the cytosol. 1-hexadec-7-enoyl-sn-glycerol 3-phosphate O-acyltransferase (n-C16:1) (EC 2.3.1.51), encoded by DFER_RS28395.
- CTP + 1,2-dihexadec-9-enoyl-sn-glycerol 3-phosphate <=> PPi + H+ + CDP-1,2-dihexadec-9-enoylglycerol in the cytosol. CDP-diacylglycerol synthetase (n-C16:1) (EC 2.7.7.41), encoded by DFER_RS14790.
- L-Serine + CDP-1,2-dihexadec-9-enoylglycerol => CMP + 2 H+ + phosphatidylserine dihexadec-9-enoyl in the cytosol. Phosphatidylserine syntase (n-C16:1) (EC 2.7.8.8), encoded by DFER_RS25235.
- 2 H+ + phosphatidylserine dihexadec-9-enoyl <=> CO2 + phosphatidylethanolamine dihexadec-9enoyl in the cytosol. Phosphatidylserine decarboxylase (n-C16:1) (EC 4.1.1.65), encoded by DFER_RS17640.
- ATP + 1,2-Diacyl-sn-glycerol dihexadec-9-enoyl <=> ADP + 1,2-dihexadec-9-enoyl-sn-glycerol 3-phosphate in the cytosol. diacylglycerol kinase (n-C16:1) (EC 2.7.1.107), encoded by DFER_RS24355.
- H2O + 1-hexadec-9-enoyl-sn-glycerol 3-phosphate <=> 2 H+ + Glycerol-3-phosphate + hexadecenoate in the cytosol. Lysophospholipase L1 (2-acylglycerophosphotidate, n-C16:1) (periplasm) (EC 3.1.1.5), encoded by DFER_RS16085 and DFER_RS09635.
- 2 H+ + Glycerol-3-phosphate + Palmitoyl-ACP => ACP + 1-hexadecanoyl-sn-glycerol 3-phosphate in the cytosol. glycerol-3-phosphate acyltransferase (C16:0) (EC 2.3.1.15), encoded by DFER_RS18560 and DFER_RS20660.
- H+ + Palmitoyl-ACP + 1-hexadecanoyl-sn-glycerol 3-phosphate => ACP + 1,2-dihexadecanoyl-sn-glycerol 3-phosphate in the cytosol. 1-hexadecanoyl-sn-glycerol 3-phosphate O-acyltransferase (n-C16:0) (EC 2.3.1.51), encoded by DFER_RS28395.
- ATP + 1,2-Diacyl-sn-glycerol dihexadecanoyl <=> ADP + 1,2-dihexadecanoyl-sn-glycerol 3-phosphate in the cytosol. diacylglycerol kinase (n-C16:0) (EC 2.7.1.107), encoded by DFER_RS24355.
- CTP + 1,2-dihexadecanoyl-sn-glycerol 3-phosphate <=> PPi + H+ + CDP-1,2-dihexadecanoylglycerol in the cytosol. CDP-diacylglycerol synthetase (n-C16:0) (EC 2.7.7.41), encoded by DFER_RS14790.
- L-Serine + CDP-1,2-dihexadecanoylglycerol => CMP + 2 H+ + phosphatidylserine dihexadecanoyl in the cytosol. Phosphatidylserine syntase (n-C16:0) (EC 2.7.8.8), encoded by DFER_RS25235.
- 2 H+ + phosphatidylserine dihexadecanoyl <=> CO2 + phosphatidylethanolamine dihexadecanoyl in the cytosol. Phosphatidylserine decarboxylase (n-C16:0) (EC 4.1.1.65), encoded by DFER_RS17640.
- H2O + 1-Acyl-sn-glycero-3-phosphoglycerol hexadec-9-enoyl <=> H+ + Glycerophosphoglycerol + hexadecenoate in the cytosol. Lysophospholipase L1 (2-acylglycerophosphoglycerol, n-C16:1) (periplasm) (EC 3.1.1.5), encoded by DFER_RS16085 and DFER_RS09635.
- H2O + 2-Acyl-sn-glycero-3-phosphoglycerol dodecanoyl <=> H+ + ddca + Glycerophosphoglycerol in the cytosol. Lysophospholipase L2 (2-acylglycerophosphoglycerol, n-C12:0) (EC 3.1.1.5), encoded by DFER_RS16085 and DFER_RS09635.
- H2O + 1-Acyl-sn-glycero-3-phosphoethanolamine dodecanoyl <=> H+ + Glycerophosphoethanolamine + ddca in the cytosol. Lysophospholipase L1 (2-acylglycerophosphoethanolamine, n-C12:0) (periplasm) (EC 3.1.1.5), encoded by DFER_RS16085 and DFER_RS09635.
- H2O + 2-Acyl-sn-glycero-3-phosphoethanolamine octadec-11-enoyl <=> H+ + Glycerophosphoethanolamine + octadecenoate in the cytosol. Lysophospholipase L2 (2-acylglycerophosphoethanolamine, n-C18:1) (EC 3.1.1.5), encoded by DFER_RS16085 and DFER_RS09635.
- H2O + 2-Acyl-sn-glycero-3-phosphoethanolamine tetradecanoyl <=> H+ + Glycerophosphoethanolamine + Myristic acid in the cytosol. Lysophospholipase L2 (2-acylglycerophosphoethanolamine, n-C14:0) (EC 3.1.1.5), encoded by DFER_RS16085 and DFER_RS09635.
- H2O + 2-Acyl-sn-glycero-3-phosphoethanolamine (n-C18:0) <=> H+ + Glycerophosphoethanolamine + ocdca in the cytosol. Lysophospholipase L2 (2-acylglycerophosphoethanolamine, n-C18:0) (EC 3.1.1.5), encoded by DFER_RS16085 and DFER_RS09635.
- H2O + 1-Acyl-sn-glycero-3-phosphoethanolamine tetradecanoyl <=> H+ + Glycerophosphoethanolamine + Myristic acid in the cytosol. Lysophospholipase L1 (2-acylglycerophosphoethanolamine, n-C14:0) (periplasm) (EC 3.1.1.5), encoded by DFER_RS16085 and DFER_RS09635.
- H2O + Glycerophosphoethanolamine => H+ + Glycerol-3-phosphate + Aminoethanol in the cytosol. sn-Glycero-3-phosphoethanolamine glycerophosphohydrolase (EC 3.1.4.2, 3.1.4.46), encoded by DFER_RS08700 and DFER_RS12875 and DFER_RS13180 and DFER_RS25270 and DFER_RS15515 and DFER_RS29265 and DFER_RS19445.
- H2O + 1-Acyl-sn-glycero-3-phosphoethanolamine hexadecanoyl <=> H+ + Palmitate + Glycerophosphoethanolamine in the cytosol. Lysophospholipase L1 (2-acylglycerophosphoethanolamine, n-C16:0) (periplasm) (EC 3.1.1.5), encoded by DFER_RS16085 and DFER_RS09635.
- H2O + 1-Acyl-sn-glycero-3-phosphoglycerol hexadecanoyl <=> H+ + Palmitate + Glycerophosphoglycerol in the cytosol. Lysophospholipase L1 (2-acylglycerophosphoglycerol, n-C16:0) (periplasm) (EC 3.1.1.5), encoded by DFER_RS16085 and DFER_RS09635.
- H2O + 2-Acyl-sn-glycero-3-phosphoglycerol hexadecanoyl <=> H+ + Palmitate + Glycerophosphoglycerol in the cytosol. Lysophospholipase L2 (2-acylglycerophosphoglycerol, n-C16:0) (EC 3.1.1.5), encoded by DFER_RS16085 and DFER_RS09635.
- H2O + 1-Acyl-sn-glycero-3-phosphoglycerol octadecanoyl <=> H+ + ocdca + Glycerophosphoglycerol in the cytosol. Lysophospholipase L1 (2-acylglycerophosphoglycerol, n-C18:0) (periplasm) (EC 3.1.1.5), encoded by DFER_RS16085 and DFER_RS09635.
- H2O + 2-Acyl-sn-glycero-3-phosphoglycerol octadecanoyl <=> H+ + ocdca + Glycerophosphoglycerol in the cytosol. Lysophospholipase L2 (2-acylglycerophosphoglycerol, n-C18:0) (EC 3.1.1.5), encoded by DFER_RS16085 and DFER_RS09635.
- H+ + ocdca + 1-Acyl-sn-glycero-3-phosphoglycerol octadecanoyl => H2O + Phosphatidylglycerol dioctadecanoyl in the cytosol. Phospholipase A2 (phosphatidylglycerol, n-C18:0) (periplasm) (EC 3.1.1.4), no gene assigned.
- H2O + 1-Acyl-sn-glycero-3-phosphoglycerol tetradec-7-enoyl <=> H+ + Glycerophosphoglycerol + tetradecenoate in the cytosol. Lysophospholipase L1 (2-acylglycerophosphoglycerol, n-C14:1) (periplasm) (EC 3.1.1.5), encoded by DFER_RS16085 and DFER_RS09635.
- H2O + 2-Acyl-sn-glycero-3-phosphoglycerol tetradecanoyl <=> H+ + Glycerophosphoglycerol + Myristic acid in the cytosol. Lysophospholipase L2 (2-acylglycerophosphoglycerol, n-C14:0) (EC 3.1.1.5), encoded by DFER_RS16085 and DFER_RS09635.
- H2O + 2-Acyl-sn-glycero-3-phosphoglycerol octadec-11-enoyl <=> H+ + Glycerophosphoglycerol + octadecenoate in the cytosol. Lysophospholipase L2 (2-acylglycerophosphoglycerol, n-C18:1) (EC 3.1.1.5), encoded by DFER_RS16085 and DFER_RS09635.
- H2O + 1-Acyl-sn-glycero-3-phosphoglycerol dodecanoyl <=> H+ + ddca + Glycerophosphoglycerol in the cytosol. Lysophospholipase L1 (2-acylglycerophosphoglycerol, n-C12:0) (periplasm) (EC 3.1.1.5), encoded by DFER_RS16085 and DFER_RS09635.
- H2O + 1-Acyl-sn-glycero-3-phosphoglycerol tetradecanoyl <=> H+ + Glycerophosphoglycerol + Myristic acid in the cytosol. Lysophospholipase L1 (2-acylglycerophosphoglycerol, n-C14:0) (periplasm) (EC 3.1.1.5), encoded by DFER_RS16085 and DFER_RS09635.
- H2O + 1-Acyl-sn-glycero-3-phosphoglycerol octadec-11-enoyl <=> H+ + Glycerophosphoglycerol + octadecenoate in the cytosol. Lysophospholipase L1 (2-acylglycerophosphoglycerol, n-C18:1) (periplasm) (EC 3.1.1.5), encoded by DFER_RS16085 and DFER_RS09635.
- H2O + 2-Acyl-sn-glycero-3-phosphoglycerol hexadec-9-enoyl <=> H+ + Glycerophosphoglycerol + hexadecenoate in the cytosol. Lysophospholipase L2 (2-acylglycerophosphoglycerol, n-C16:1) (EC 3.1.1.5), encoded by DFER_RS16085 and DFER_RS09635.
- H2O + 2-Acyl-sn-glycero-3-phosphoethanolamine hexadec-9-enoyl <=> H+ + Glycerophosphoethanolamine + hexadecenoate in the cytosol. Lysophospholipase L2 (2-acylglycerophosphoethanolamine, n-C16:1) (EC 3.1.1.5), encoded by DFER_RS16085 and DFER_RS09635.
- H2O + 1-Acyl-sn-glycero-3-phosphoethanolamine tetradec-7-enoyl <=> H+ + Glycerophosphoethanolamine + tetradecenoate in the cytosol. Lysophospholipase L1 (2-acylglycerophosphoethanolamine, n-C14:1) (periplasm) (EC 3.1.1.5), encoded by DFER_RS16085 and DFER_RS09635.
- H+ + Tetradecenoyl-ACP + 1-tetradec-7-enoyl-sn-glycerol 3-phosphate => ACP + 1,2-ditetradec-7-enoyl-sn-glycerol 3-phosphate in the cytosol. 1-tetradec-7-enoyl-sn-glycerol 3-phosphate O-acyltransferase (n-C14:1) (EC 2.3.1.51), encoded by DFER_RS28395.
- ATP + 1,2-Diacyl-sn-glycerol ditetradec-7-enoyl <=> ADP + 1,2-ditetradec-7-enoyl-sn-glycerol 3-phosphate in the cytosol. diacylglycerol kinase (n-C14:1) (EC 2.7.1.107), encoded by DFER_RS24355.
- CTP + 1,2-ditetradec-7-enoyl-sn-glycerol 3-phosphate <=> PPi + H+ + CDP-1,2-ditetradec-7-enoylglycerol in the cytosol. CDP-diacylglycerol synthetase (n-C14:1) (EC 2.7.7.41), encoded by DFER_RS14790.
- L-Serine + CDP-1,2-ditetradec-7-enoylglycerol => CMP + 2 H+ + phosphatidylserine ditetradec-7-enoyl in the cytosol. Phosphatidylserine syntase (n-C14:1) (EC 2.7.8.8), encoded by DFER_RS25235.
- 2 H+ + phosphatidylserine ditetradec-7-enoyl <=> CO2 + phosphatidylethanolamine ditetradec-7-enoyl in the cytosol. Phosphatidylserine decarboxylase (n-C14:1) (EC 4.1.1.65), encoded by DFER_RS17640.
- 2 H+ + Octadecanoyl-ACP + 1-octadecanoyl-sn-glycerol 3-phosphate => ACP + 1,2-dioctadecanoyl-sn-glycerol 3-phosphate in the cytosol. 1-octadecanoyl-sn-glycerol 3-phosphate O-acyltransferase (n-C18:0) (EC 2.3.1.51), encoded by DFER_RS28395.
- CTP + 1,2-dioctadecanoyl-sn-glycerol 3-phosphate <=> PPi + H+ + CDP-1,2-dioctadecanoylglycerol in the cytosol. CDP-diacylglycerol synthetase (n-C18:0) (EC 2.7.7.41), encoded by DFER_RS14790.
- L-Serine + CDP-1,2-dioctadecanoylglycerol => CMP + 2 H+ + phosphatidylserine dioctadecanoyl in the cytosol. Phosphatidylserine syntase (n-C18:0) (EC 2.7.8.8), encoded by DFER_RS25235.
- 2 H+ + phosphatidylserine dioctadecanoyl <=> CO2 + phosphatidylethanolamine dioctadecanoyl in the cytosol. Phosphatidylserine decarboxylase (n-C18:0) (EC 4.1.1.65), encoded by DFER_RS17640.
- ATP + 1,2-Diacyl-sn-glycerol dioctadecanoyl <=> ADP + 1,2-dioctadecanoyl-sn-glycerol 3-phosphate in the cytosol. diacylglycerol kinase (n-C18:0) (EC 2.7.1.107), encoded by DFER_RS24355.
- H2O + Glycerophosphocholine => H+ + Glycerol-3-phosphate + Choline in the cytosol. sn-Glycero-3-phosphocholine glycerophosphohydrolase (EC 3.1.4.2, 3.1.4.46), encoded by DFER_RS08700 and DFER_RS12875 and DFER_RS13180 and DFER_RS25270 and DFER_RS15515 and DFER_RS29265 and DFER_RS19445.
- H2O + 2-Acyl-sn-glycero-3-phosphoglycerol tetradec-7-enoyl => H+ + Glycerophosphoglycerol + tetradecenoate in the cytosol. Lysophospholipase L2 (2-acylglycerophosphoglycerol, n-C14:1) (EC 3.1.1.5), encoded by DFER_RS16085 and DFER_RS09635.
- H2O + 2-Acyl-sn-glycero-3-phosphoethanolamine tetradec-7-enoyl => H+ + Glycerophosphoethanolamine + tetradecenoate in the cytosol. Lysophospholipase L2 (2-acylglycerophosphoethanolamine, n-C14:1) (EC 3.1.1.5), encoded by DFER_RS16085 and DFER_RS09635.
- H2O + H+ + L-2-Lysophosphatidylethanolamine => Glycerophosphoethanolamine + ocdca in the cytosol. Lysophospholipase L1 (2-acylglycerophosphoethanolamine, n-C18:0) (periplasm) (EC 3.1.1.5), encoded by DFER_RS16085 and DFER_RS09635.
- H2O + 2-tetradec-7-enoyl-sn-glycerol 3-phosphate => 2 H+ + Glycerol-3-phosphate + tetradecenoate in the cytosol. Lysophospholipase L2 (2-acylglycerophosphotidate, n-C14:1) (EC 3.1.1.5), encoded by DFER_RS16085 and DFER_RS09635.